155 (SBRG/bigg_models): Cofactor and Prosthetic Group Biosynthesis (part 2 of 2)
Organism: Escherichia coli str. K-12 substr. MG1655
219 reactions and 179 genes.

107. Protoporphyrinogen oxidase (aerobic) (PPPGO), EC 1.3.3.4
   Protoporphyrinogen IX + 1.5 O2 -> 3 H2O + Protoporphyrin  (cytosol)
   Genes: hemG

108. Protoporphyrinogen oxidase (anaerobic) (PPPGO3), EC 1.3.3.4
   Protoporphyrinogen IX + 3 Fumarate -> 3 Succinate + Protoporphyrin  (cytosol)
   Genes: hemG

109. Oxygen Independent coproporphyrinogen-III oxidase (CPPPGO2), EC 1.3.98.3, 1.3.99.22
   Coproporphyrinogen III + 2 S-Adenosyl-L-methionine -> 2 CO2 + 2 5'-Deoxyadenosine + 2 L-Methionine + Protoporphyrinogen IX  (cytosol)
   Genes: hemN

110. O-Phospho-4-hydroxy-L-threonine:2-oxoglutarate aminotransferase (OHPBAT), EC 2.6.1.52
   L-Glutamate + 2-Oxo-3-hydroxy-4-phosphobutanoate <-> 2-Oxoglutarate + O-Phospho-4-hydroxy-L-threonine  (cytosol)
   Genes: serC

111. 2-succinyl-5-enolpyruvyl-6-hydroxy-3-cyclohexene-1-carboxylate synthase (SEPHCHCS), EC 2.2.1.9
   H+ + 2-Oxoglutarate + Isochorismate -> CO2 + 2-succinyl-5-enolpyruvyl-6-hydroxy-3-cyclohexene-1-carboxylate  (cytosol)
   Genes: menD

112. 2-succinyl-6-hydroxy-2,4-cyclohexadiene 1-carboxylate synthase (SHCHCS3), EC 4.2.99.20
   2-succinyl-5-enolpyruvyl-6-hydroxy-3-cyclohexene-1-carboxylate -> Pyruvate + 2-Succinyl-6-hydroxy-2,4-cyclohexadiene-1-carboxylate  (cytosol)
   Genes: menH

113. O-succinylbenzoate-CoA synthase (SUCBZS), EC 4.2.1.113
   2-Succinyl-6-hydroxy-2,4-cyclohexadiene-1-carboxylate -> H2O + o-Succinylbenzoate  (cytosol)
   Genes: menC

114. O-succinylbenzoate-CoA ligase (SUCBZL), EC 6.2.1.26
   ATP + Coenzyme A + o-Succinylbenzoate -> Diphosphate + O-Succinylbenzoyl-CoA + AMP  (cytosol)
   Genes: menE

115. 1,4-dihydroxy-2-napthoyl-CoA synthase (DHNCOAS)
   O-Succinylbenzoyl-CoA + H+ -> H2O + 1,4-dihydroxy-2-napthoyl-CoA  (cytosol)
   Genes: menB

116. 1,4-dihydroxy-2-napthoyl-CoA thioesterase (DHNCOAT)
   1,4-dihydroxy-2-napthoyl-CoA + H2O -> Coenzyme A + 1,4-Dihydroxy-2-naphthoate + H+  (cytosol)
   Genes: ybgC

117. 4-Hydroxy-L-threonine synthase (4HTHRS), EC 4.2.3, 4.2.3.1
   H2O + O-Phospho-4-hydroxy-L-threonine -> Phosphate + 4-Hydroxy-L-threonine  (cytosol)
   Genes: thrC

118. 4-amino-2-methyl-5-phosphomethylpyrimidine synthetase (AMPMS2)
   Nicotinamide adenine dinucleotide + H2O + 5-amino-1-(5-phospho-D-ribosyl)imidazole -> 3 H+ + Nicotinamide adenine dinucleotide - reduced + 4-Amino-2-methyl-5-phosphomethylpyrimidine + 2 Formate  (cytosol)
   Genes: thiC

119. Phosphomethylpyrimidine kinase (PMPK), EC 2.7.4.7
   4-Amino-2-methyl-5-phosphomethylpyrimidine + ATP -> 2-Methyl-4-amino-5-hydroxymethylpyrimidine diphosphate + ADP  (cytosol)
   Genes: thiD

120. 2-Methyl-4-amino-5-hydroxymethylpyrimidine diphosphatase (2MAHMP)
   H2O + 2-Methyl-4-amino-5-hydroxymethylpyrimidine diphosphate -> 4-Amino-2-methyl-5-phosphomethylpyrimidine + Phosphate + H+  (cytosol)
   Genes: cof or nudJ

121. Aspartate 1-decarboxylase (ASP1DC), EC 4.1.1.11, 4.1.1.15
   H+ + L-Aspartate -> CO2 + beta-Alanine  (cytosol)
   Genes: panD

122. Pantothenate synthase (PANTS), EC 6.3.2.1
   (R)-Pantoate + beta-Alanine + ATP -> H+ + Diphosphate + AMP + (R)-Pantothenate  (cytosol)
   Genes: panC

123. Pantothenate kinase (PNTK), EC 2.7.1.33
   ATP + (R)-Pantothenate -> ADP + H+ + D-4'-Phosphopantothenate  (cytosol)
   Genes: coaA

124. Phosphopantothenate-cysteine ligase (PPNCL2), EC 6.3.2.5
   CTP + D-4'-Phosphopantothenate + L-Cysteine -> H+ + Diphosphate + CMP + N-((R)-4-Phosphopantothenoyl)-L-cysteine  (cytosol)
   Genes: dfp

125. Phosphopantothenoylcysteine decarboxylase (PPCDC), EC 4.1.1.36
   N-((R)-4-Phosphopantothenoyl)-L-cysteine + H+ -> Pantetheine 4'-phosphate + CO2  (cytosol)
   Genes: dfp

126. Pantetheine-phosphate adenylyltransferase (PTPATi), EC 2.7.7.3
   H+ + Pantetheine 4'-phosphate + ATP -> Dephospho-CoA + Diphosphate  (cytosol)
   Genes: coaD

127. Dephospho-CoA kinase (DPCOAK), EC 2.7.1.24
   Dephospho-CoA + ATP -> ADP + H+ + Coenzyme A  (cytosol)
   Genes: coaE

128. Triphosphoribosyl-dephospho-CoA synthase (TPRDCOAS), EC 2.4.2.52
   Dephospho-CoA + ATP -> Adenine + 2'-(5''-triphosphoribosyl)-3'-dephospho-CoA  (cytosol)
   Genes: citG

129. L-aspartate oxidase (ASPO3)
   L-Aspartate + Ubiquinone-8 -> H+ + Ubiquinol-8 + Iminoaspartate  (cytosol)
   Genes: nadB

130. Quinolinate synthase (QULNS), EC 2.5.1.72
   Dihydroxyacetone phosphate + Iminoaspartate -> 2 H2O + Quinolinate + Phosphate  (cytosol)
   Genes: nadA

131. Nicotinate-nucleotide diphosphorylase (carboxylating) (NNDPR), EC 2.4.2.19
   2 H+ + 5-Phospho-alpha-D-ribose 1-diphosphate + Quinolinate -> Diphosphate + Nicotinate D-ribonucleotide + CO2  (cytosol)
   Genes: nadC

132. Nicotinate-nucleotide dimethylbenzimidazole phosphoribosyltransferase (NNDMBRT), EC 2.4.2.21
   Nicotinate D-ribonucleotide + 5,6-Dimethylbenzimidazole -> H+ + N1-(5-Phospho-alpha-D-ribosyl)-5,6-dimethylbenzimidazole + Nicotinate  (cytosol)
   Genes: cobT

133. Alpha-ribazole 5-phosphate phosphatase (RZ5PP), EC 3.1.3.73
   H2O + N1-(5-Phospho-alpha-D-ribosyl)-5,6-dimethylbenzimidazole -> N1-(alpha-D-ribosyl)-5,6-dimethylbenzimidazole + Phosphate  (cytosol)
   Genes: cobC

134. Adenosylcobalamin 5'-phosphate synthase (ADOCBLS), EC 2.7.8.26
   N1-(alpha-D-ribosyl)-5,6-dimethylbenzimidazole + Adenosine-GDP-cobinamide -> Adenosylcobalamin + H+ + GMP  (cytosol)
   Genes: cobS

135. Cob(I)alamin adenosyltransferase (CBLAT), EC 2.5.1.17
   H+ + ATP + Cob(I)alamin <-> Adenosylcobalamin + Inorganic triphosphate  (cytosol)
   Genes: btuR

136. Cobinamide adenyltransferase (CBIAT), EC 2.5.1.17
   Cobinamide + H+ + ATP <-> Adenosyl cobinamide + Inorganic triphosphate  (cytosol)
   Genes: btuR

137. Adenosyl cobinamide kinase (ADOCBIK), EC 2.7.1.156
   ATP + Adenosyl cobinamide -> ADP + H+ + Adenosyl cobinamide phosphate  (cytosol)
   Genes: cobU

138. Adenosyl cobinamide phosphate guanyltransferase (ACBIPGT), EC 2.7.7.62
   H+ + Adenosyl cobinamide phosphate + GTP -> Diphosphate + Adenosine-GDP-cobinamide  (cytosol)
   Genes: cobU

139. Nicotinic acid mononucleotide pyrophosphorylase (NAMNPP), EC 6.3.4.21
   5-Phospho-alpha-D-ribose 1-diphosphate + ATP + H2O + Nicotinate -> ADP + Diphosphate + Nicotinate D-ribonucleotide + Phosphate  (cytosol)
   Genes: pncB

140. L-aspartate oxidase (ASPO4)
   Menaquinone 8 + L-Aspartate -> H+ + Iminoaspartate + Menaquinol 8  (cytosol)
   Genes: nadB

141. L-aspartate oxidase (ASPO5), EC 1.5.99
   Fumarate + L-Aspartate -> Succinate + Iminoaspartate + H+  (cytosol)
   Genes: nadB

142. L-aspartate oxidase (ASPO6), EC 1.4.3.16
   O2 + L-Aspartate -> H+ + Hydrogen peroxide + Iminoaspartate  (cytosol)
   Genes: nadB

143. Biotin sulfoxide reductase (BSORx)
   H+ + Nicotinamide adenine dinucleotide - reduced + d-biotin d-sulfoxide -> Nicotinamide adenine dinucleotide + H2O + Biotin  (cytosol)
   Genes: bisC

144. Biotin sulfoxide reductase (BSORy), EC 1.-.-.-
   Nicotinamide adenine dinucleotide phosphate - reduced + d-biotin d-sulfoxide + H+ -> H2O + Biotin + Nicotinamide adenine dinucleotide phosphate  (cytosol)
   Genes: bisC

145. Chorismate pyruvate lyase (CHRPL), EC 4.1.3.40
   chorismate -> Pyruvate + 4-Hydroxybenzoate  (cytosol)
   Genes: ubiC

146. Cyclic pyranopterin monophosphate synthase (CPMPS), EC 4.1.99.18
   H2O + GTP -> Diphosphate + cyclic pyranopterin monophosphate  (cytosol)
   Genes: moaA and moaC

147. 3,4-Dihydroxy-2-butanone-4-phosphate synthase (DB4PS), EC 4.1.99.12
   D-Ribulose 5-phosphate -> 3,4-dihydroxy-2-butanone 4-phosphate + Formate + H+  (cytosol)
   Genes: ribB

148. Riboflavin synthase (RBFSa), EC 2.5.1.78, 2.5.1.9
   3,4-dihydroxy-2-butanone 4-phosphate + 4-(1-D-Ribitylamino)-5-aminouracil -> 6,7-Dimethyl-8-(1-D-ribityl)lumazine + 2 H2O + Phosphate  (cytosol)
   Genes: ribC

149. Riboflavin synthase (RBFSb), EC 2.5.1.9
   2 6,7-Dimethyl-8-(1-D-ribityl)lumazine -> Riboflavin + 4-(1-D-Ribitylamino)-5-aminouracil  (cytosol)
   Genes: ribE

150. Flavin reductase (FLVR), EC 1.5.1.30, 1.5.1.41
   Nicotinamide adenine dinucleotide phosphate - reduced + Riboflavin + H+ -> Nicotinamide adenine dinucleotide phosphate + Reduced riboflavin  (cytosol)
   Genes: fre or (cysI and cysJ)

151. Flavin reductase (NAD) (FLVRx), EC 1.5.1.36, 1.5.1.41
   H+ + Nicotinamide adenine dinucleotide - reduced + Riboflavin -> Nicotinamide adenine dinucleotide + Reduced riboflavin  (cytosol)
   Genes: fre

152. Riboflavin kinase (RBFK), EC 2.7.1.26
   ATP + Riboflavin -> ADP + H+ + FMN  (cytosol)
   Genes: ribF

153. FMN adenylyltransferase (FMNAT), EC 2.7.7.2
   H+ + ATP + FMN -> Flavin adenine dinucleotide oxidized + Diphosphate  (cytosol)
   Genes: ribF

154. FMN reductase (FMNRx), EC 1.5.1.-, 1.5.1.36, 1.5.1.39
   H+ + Nicotinamide adenine dinucleotide - reduced + FMN -> Reduced FMN + Nicotinamide adenine dinucleotide  (cytosol)
   Genes: ssuE or fre

155. FMN reductase (FMNRx2), EC 1.5.1.-, 1.5.1.38, 1.5.1.39
   FMN + Nicotinamide adenine dinucleotide phosphate - reduced + H+ -> Reduced FMN + Nicotinamide adenine dinucleotide phosphate  (cytosol)
   Genes: fre or ssuE or (cysI and cysJ)

156. 2,3-dihydroxybenzoylserine hydrolase (DHBSH)
   H2O + 2,3-dihydroxybenzoylserine -> 2,3-Dihydroxybenzoate + L-Serine  (cytosol)

157. 2,3-dihydro-2,3-dihydroxybenzoate dehydrogenase (DHBD), EC 1.3.1.28
   Nicotinamide adenine dinucleotide + 2,3-Dihydro-2,3-dihydroxybenzoate <-> H+ + Nicotinamide adenine dinucleotide - reduced + 2,3-Dihydroxybenzoate  (cytosol)
   Genes: entA

158. 2,3-dihydroxybenzoate adenylate synthase (DHBS), EC 2.7.7.58
   2,3-Dihydroxybenzoate + H+ + ATP -> Diphosphate + (2,3-Dihydroxybenzoyl)adenylate  (cytosol)
   Genes: entE

159. Enterochelin synthase (ENTCS)
   3 L-seryl-AMP + 3 (2,3-Dihydroxybenzoyl)adenylate -> 9 H+ + 6 AMP + Enterochelin  (cytosol)
   Genes: entD

160. (L-seryl)adenylate synthase (SERASr)
   H+ + L-Serine + ATP <-> L-seryl-AMP + Diphosphate  (cytosol)
   Genes: entF

161. 1-Deoxy-D-xylulose kinase (DXYLK), EC 2.7.1
   1-deoxy-D-xylulose + ATP -> H+ + ADP + 1-deoxy-D-xylulose 5-phosphate  (cytosol)
   Genes: xylB

162. Erythrose 4-phosphate dehydrogenase (E4PD), EC 1.2.1.72
   Nicotinamide adenine dinucleotide + D-Erythrose 4-phosphate + H2O <-> 2 H+ + Nicotinamide adenine dinucleotide - reduced + 4-Phospho-D-erythronate  (cytosol)
   Genes: epd or gapA

163. Erythronate 4-phosphate (4per) dehydrogenase (PERD), EC 1.1.1.290
   Nicotinamide adenine dinucleotide + 4-Phospho-D-erythronate <-> H+ + Nicotinamide adenine dinucleotide - reduced + 2-Oxo-3-hydroxy-4-phosphobutanoate  (cytosol)
   Genes: pdxB

164. FAD reductase (FADRx), EC 1.5.1.36, 1.5.1.37, 1.5.1.45
   H+ + Nicotinamide adenine dinucleotide - reduced + Flavin adenine dinucleotide oxidized -> Nicotinamide adenine dinucleotide + Flavin adenine dinucleotide reduced  (cytosol)
   Genes: fre

165. FAD reductase (FADRx2), EC 1.5.1.30, 1.5.1.45
   Nicotinamide adenine dinucleotide phosphate - reduced + Flavin adenine dinucleotide oxidized + H+ -> Nicotinamide adenine dinucleotide phosphate + Flavin adenine dinucleotide reduced  (cytosol)
   Genes: cysI and cysJ

166. GDP diphosphokinase (GDPDPK), EC 2.7.6.5
   GDP + ATP -> H+ + Guanosine 3',5'-bis(diphosphate) + AMP  (cytosol)
   Genes: relA or spoT

167. Guanosine-3',5'-bis(diphosphate) 3'-diphosphatase (PPGPPDP), EC 3.1.7.2
   H2O + Guanosine 3',5'-bis(diphosphate) -> Diphosphate + GDP  (cytosol)
   Genes: spoT

168. Glutathione hydralase (periplasmic) (GTHRDHpp), EC 3.4.19, 3.4.19.13
   Reduced glutathione + H2O -> Cys-Gly + L-Glutamate  (periplasm)
   Genes: ggt

169. GTP cyclohydrolase I (GTPCI), EC 3.5.4.16
   H2O + GTP -> 2-Amino-4-hydroxy-6-(erythro-1,2,3-trihydroxypropyl)dihydropteridine triphosphate + H+ + Formate  (cytosol)
   Genes: folE

170. 6-carboxy-5,6,7,8-tetrahydropterin synthase (CPH4S), EC 4.1.2.50
   2-Amino-4-hydroxy-6-(erythro-1,2,3-trihydroxypropyl)dihydropteridine triphosphate + H2O -> H+ + Inorganic triphosphate + 6-carboxy-5,6,7,8-tetrahydropterin + Acetaldehyde  (cytosol)
   Genes: queD

171. 7-deaza-7-carboxyguanine synthase (CDGS), EC 4.3.99.3
   6-carboxy-5,6,7,8-tetrahydropterin + H+ -> Ammonium + 7-deaza-7-carboxyguanine  (cytosol)

172. 7-cyano-7-carbaguanine synthase (CCGS), EC 6.3.4.20
   Ammonium + ATP + 7-deaza-7-carboxyguanine -> H+ + H2O + Phosphate + 7-cyano-7-carbaguanine + ADP  (cytosol)
   Genes: queC

173. 7-cyano-7-deazaguanine reductase (CDGR), EC 1.7.1.13
   2 Nicotinamide adenine dinucleotide phosphate - reduced + 7-cyano-7-carbaguanine + 3 H+ -> 2 Nicotinamide adenine dinucleotide phosphate + 7-aminomethyl-7-deazaguanine  (cytosol)
   Genes: queF

174. Dihydroneopterin triphosphate 2'-epimerase (DHPTPE), EC 5.1.99.
   2-Amino-4-hydroxy-6-(erythro-1,2,3-trihydroxypropyl)dihydropteridine triphosphate <-> dihydromonapterin-triphosphate  (cytosol)
   Genes: folX

175. Dihydroneopterin triphosphate pyrophosphatase (DNTPPA), EC 3.6.1.67
   2-Amino-4-hydroxy-6-(erythro-1,2,3-trihydroxypropyl)dihydropteridine triphosphate + H2O -> H+ + Diphosphate + Dihydroneopterin monophosphate  (cytosol)
   Genes: mutT or nudB

176. Dihydroneopterin monophosphate dephosphorylase (DNMPPA), EC 3.6.1, 3.6.1.-
   H2O + Dihydroneopterin monophosphate -> Phosphate + Dihydroneopterin  (cytosol)

177. Dihydroneopterin aldolase reversible (DHNPA2r), EC 4.1.2.25
   Dihydroneopterin <-> Glycolaldehyde + 6-hydroxymethyl dihydropterin  (cytosol)
   Genes: folB

178. 6-hydroxymethyl-dihydropterin pyrophosphokinase (HPPK2), EC 2.7.6.3
   6-hydroxymethyl dihydropterin + ATP -> H+ + 6-hydroxymethyl-dihydropterin pyrophosphate + AMP  (cytosol)
   Genes: folK

179. Dihydroneopterin epimerase (DHNPTE)
   Dihydroneopterin <-> Dihydromonapterin  (cytosol)
   Genes: folB

180. Dihydromonapterin reductase (DHMPTR)
   Dihydromonapterin + Nicotinamide adenine dinucleotide phosphate - reduced + H+ -> Nicotinamide adenine dinucleotide phosphate + Tetrahydromonapterin  (cytosol)
   Genes: folM

181. GTP cyclohydrolase II (25drapp) (GTPCII2), EC 3.5.4.25
   GTP + 3 H2O -> 2,5-Diamino-6-(ribosylamino)-4-(3H)-pyrimidinone 5'-phosphate + Formate + Diphosphate + 2 H+  (cytosol)
   Genes: ribA

182. Diaminohydroxyphosphoribosylaminopryrimidine deaminase (25drapp) (DHPPDA2), EC 3.5.4.26
   H+ + H2O + 2,5-Diamino-6-(ribosylamino)-4-(3H)-pyrimidinone 5'-phosphate -> 5-Amino-6-(5'-phosphoribosylamino)uracil + Ammonium  (cytosol)
   Genes: ribD

183. 5-amino-6-(5-phosphoribosylamino)uracil reductase (APRAUR), EC 1.1.1.193
   5-Amino-6-(5'-phosphoribosylamino)uracil + Nicotinamide adenine dinucleotide phosphate - reduced + H+ -> Nicotinamide adenine dinucleotide phosphate + 5-Amino-6-(5'-phosphoribitylamino)uracil  (cytosol)
   Genes: ribD

184. Pyrimidine phosphatase (PMDPHT), EC 3.1.3.-, 3.1.3.104
   H2O + 5-Amino-6-(5'-phosphoribitylamino)uracil -> Phosphate + 4-(1-D-Ribitylamino)-5-aminouracil  (cytosol)

185. GTP diphosphokinase (GTPDPK), EC 2.7.6.5
   ATP + GTP -> H+ + AMP + Guanosine 3'-diphosphate 5'-triphosphate  (cytosol)
   Genes: relA

186. Guanosine 3'-diphosphate 5'-triphosphate 3'-diphosphatase (GDPTPDP), EC 3.1.7.2
   H2O + Guanosine 3'-diphosphate 5'-triphosphate -> Diphosphate + GTP  (cytosol)
   Genes: spoT

187. Guanosine-5'-triphosphate,3'-diphosphate diphosphatase (GTPDPDP), EC 3.6.1.11, 3.6.1.40
   H2O + Guanosine 3'-diphosphate 5'-triphosphate -> H+ + Phosphate + Guanosine 3',5'-bis(diphosphate)  (cytosol)
   Genes: gpp

188. Hydroxyethylthiazole kinase (HETZK), EC 2.7.1.50
   ATP + 4-Methyl-5-(2-hydroxyethyl)-thiazole -> ADP + 4-Methyl-5-(2-phosphoethyl)-thiazole + H+  (cytosol)
   Genes: thiM

189. Hydroxymethylpyrimidine kinase (ATP) (HMPK1), EC 2.7.1.49
   ATP + 4-Amino-5-hydroxymethyl-2-methylpyrimidine -> ADP + H+ + 4-Amino-2-methyl-5-phosphomethylpyrimidine  (cytosol)
   Genes: thiD or pdxK

190. Isochorismate synthase (ICHORS), EC 5.4.4.2
   chorismate <-> Isochorismate  (cytosol)
   Genes: menF

191. Isochorismatase (ICHORT), EC 3.3.2.1
   H2O + Isochorismate -> Pyruvate + 2,3-Dihydro-2,3-dihydroxybenzoate  (cytosol)
   Genes: entB

192. ICHORSi
   chorismate -> Isochorismate  (cytosol)
   Genes: entC

193. Lipoate-ATP adenylate transferase (LIPATPT), EC 2.7.7.63, 6.3.1.20
   ATP + Lipoate -> Diphosphate + lipoyl-AMP  (cytosol)
   Genes: lplA

194. Lipoyl-adenylate protein ligase (LIPAMPL)
   lipoyl-AMP -> lipoate (protein bound) + AMP  (cytosol)
   Genes: lplA

195. Lipoyl(octanoyl) transferase (LIPOCT)
   H+ + Octanoyl-ACP (n-C8:0ACP) -> octanoate (protein bound) + acyl carrier protein  (cytosol)
   Genes: lipB

196. Malonyl-CoA methyltransferase (MALCOAMT)
   Malonyl-CoA + S-Adenosyl-L-methionine -> S-Adenosyl-L-homocysteine + malonyl-CoA methyl ester  (cytosol)
   Genes: bioC

197. 3-Oxo-glutaryl-[ACP] methyl ester synthase (OGMEACPS)
   H+ + Malonyl-[acyl-carrier protein] + malonyl-CoA methyl ester -> CO2 + Coenzyme A + 3-Oxo-glutaryl-[acyl-carrier protein] methyl ester  (cytosol)
   Genes: fabH

198. 3-Oxo-glutaryl-[ACP] methyl ester reductase (OGMEACPR)
   Nicotinamide adenine dinucleotide phosphate - reduced + 3-Oxo-glutaryl-[acyl-carrier protein] methyl ester + H+ -> Nicotinamide adenine dinucleotide phosphate + 3-Hydroxyglutaryl-[acyl-carrier protein] methyl ester  (cytosol)
   Genes: fabG

199. 3-Oxo-glutaryl-[ACP] methyl ester dehydratase (OGMEACPD), EC 4.2.1.59
   3-Hydroxyglutaryl-[acyl-carrier protein] methyl ester -> H2O + Enoylglutaryl-[acyl-carrier protein] methyl ester  (cytosol)
   Genes: fabZ

200. Enoylglutaryl-[ACP] methyl ester reductase (EGMEACPR), EC 1.3.1.10
   H+ + Enoylglutaryl-[acyl-carrier protein] methyl ester + Nicotinamide adenine dinucleotide phosphate - reduced -> Nicotinamide adenine dinucleotide phosphate + Glutaryl-[acyl-carrier protein] methyl ester  (cytosol)
   Genes: fabI

201. 3-Oxo-pimeloyl-[ACP] methyl ester synthase (OPMEACPS)
   H+ + Glutaryl-[acyl-carrier protein] methyl ester + Malonyl-[acyl-carrier protein] -> 3-Oxo-pimeloyl-[acyl-carrier protein] methyl ester + CO2 + acyl carrier protein  (cytosol)
   Genes: fabB

202. 3-Oxo-pimeloyl-[ACP] methyl ester reductase (OPMEACPR)
   3-Oxo-pimeloyl-[acyl-carrier protein] methyl ester + Nicotinamide adenine dinucleotide phosphate - reduced + H+ -> Nicotinamide adenine dinucleotide phosphate + 3-Hydroxypimeloyl-[acyl-carrier protein] methyl ester  (cytosol)
   Genes: fabG

203. 3-Oxo-pimeloyl-[ACP] methyl ester dehydratase (OPMEACPD), EC 4.2.1.59
   3-Hydroxypimeloyl-[acyl-carrier protein] methyl ester -> H2O + Enoylpimeloyl-[acyl-carrier protein] methyl ester  (cytosol)
   Genes: fabZ

204. Enoylpimeloyl-[ACP] methyl ester reductase (EPMEACPR), EC 1.3.1.10
   H+ + Enoylpimeloyl-[acyl-carrier protein] methyl ester + Nicotinamide adenine dinucleotide phosphate - reduced -> Nicotinamide adenine dinucleotide phosphate + Pimeloyl-[acyl-carrier protein] methyl ester  (cytosol)
   Genes: fabI

205. Pimeloyl-[ACP] methyl ester esterase (PMEACPE), EC 3.1.1.85
   H2O + Pimeloyl-[acyl-carrier protein] methyl ester -> Methanol + Pimeloyl-[acyl-carrier protein]  (cytosol)
   Genes: bioH

206. 3-methyl-2-oxobutanoate hydroxymethyltransferase (MOHMT), EC 2.1.2.11
   5,10-Methylenetetrahydrofolate + H2O + 3-Methyl-2-oxobutanoate -> 2-Dehydropantoate + 5,6,7,8-Tetrahydrofolate  (cytosol)
   Genes: panB

207. 2-dehydropantoate 2-reductase (DPR), EC 1.1.1.169
   H+ + 2-Dehydropantoate + Nicotinamide adenine dinucleotide phosphate - reduced -> Nicotinamide adenine dinucleotide phosphate + (R)-Pantoate  (cytosol)
   Genes: panE or ilvC

208. NAD diphosphatase (NADDP), EC 3.6.1.22, 3.6.1.9
   H2O + Nicotinamide adenine dinucleotide -> 2 H+ + AMP + NMN  (cytosol)
   Genes: nudC or ligA

209. Nicotinamide-nucleotide adenylyltransferase (NMNAT), EC 2.7.7.1, 2.7.7.18
   H+ + ATP + NMN -> Diphosphate + Nicotinamide adenine dinucleotide  (cytosol)
   Genes: nadR or nadD

210. Nicotinamide-nucleotide amidase (NMNDA), EC 3.5.1.42
   H2O + NMN -> Ammonium + Nicotinate D-ribonucleotide  (cytosol)

211. NMN nucleosidase (NMNN), EC 3.2.2.14
   NMN + H2O -> H+ + alpha-D-Ribose 5-phosphate + Nicotinamide  (cytosol)

212. Nicotinamidase (NNAM), EC 3.5.1.19
   H2O + Nicotinamide -> Ammonium + Nicotinate  (cytosol)
   Genes: pncA

213. NAD kinase (NADK), EC 2.7.1.23
   ATP + Nicotinamide adenine dinucleotide -> ADP + H+ + Nicotinamide adenine dinucleotide phosphate  (cytosol)
   Genes: nadK

214. NAD nucleosidase (NADN), EC 3.2.2.5, 3.2.2.6, 3.5.1.-
   Nicotinamide adenine dinucleotide + H2O -> H+ + ADPribose + Nicotinamide  (cytosol)

215. NADP phosphatase (NADPPPS), EC 3.1.3.-, 3.1.3.1, 3.1.3.2
   H2O + Nicotinamide adenine dinucleotide phosphate -> Phosphate + Nicotinamide adenine dinucleotide  (cytosol)

216. NAD synthase (nh3) (NADS1), EC 6.3.1.5, 6.3.5.1
   Deamino-NAD+ + ATP + Ammonium -> H+ + Diphosphate + Nicotinamide adenine dinucleotide + AMP  (cytosol)
   Genes: nadE

217. Octanoate non-lipoylated apo domain ligase (OCTNLL)
   H+ + ATP + octanoate (n-C8:0) -> Diphosphate + AMP + octanoate (protein bound)  (cytosol)
   Genes: lplA

218. Thiamine kinase (TMK), EC 2.7.1.89
   ATP + Thiamin -> ADP + Thiamin monophosphate + H+  (cytosol)
   Genes: thiK

219. Tyrosine lyase (TYRL), EC 4.1.99.19
   Nicotinamide adenine dinucleotide phosphate - reduced + S-Adenosyl-L-methionine + L-Tyrosine -> H+ + Nicotinamide adenine dinucleotide phosphate + 5'-Deoxyadenosine + dehydroglycine + L-Methionine + p-Cresol  (cytosol)
   Genes: thiG